Reactions with no subsystem in an organism or community that the file does not name (part 2 of 2)
Subsystem of output_pathwaytools_sf301 (PaulineGHG/aucomana), a genome-scale metabolic model of an organism or community that the file does not name. It holds 342 reactions and 274 genes.

175. RXN0-7080
   CTP + 2 hydroxyl radical → 5-hydroxy-CTP + H2O  (cytosol)

176. tRNA nucleotidyl transferase
   a tRNA precursor + 2 CTP + ATP → a tRNA containing a 3' CCA end + 3 diphosphate  (cytosol)
   Genes: SF3097

177. rxn02265
   preuroporphyrinogen → uroporphyrinogen-I + H2O  (cytosol)

178. uroporphyrinogen decarboxylase
   uroporphyrinogen-I + 4 H+ → coproporphyrinogen I + 4 CO2  (cytosol)
   Genes: SF4069

179. RXN-14409
   aldehydo-D-galactose ⇌ Galactose  (cytosol)

180. enterochelin esterase
   enterobactin + H2O → N-(2,3-dihydroxybenzoyl)-L-serine trimer + H+  (cytosol)
   Genes: SF0497

181. enterochelin esterase
   N-(2,3-dihydroxybenzoyl)-L-serine trimer + H2O → N-(2,3-dihydroxybenzoyl)-L-serine dimer + N-(2,3-dihydroxybenzoyl)-L-serine + H+  (cytosol)
   Genes: SF0497

182. enterochelin esterase
   N-(2,3-dihydroxybenzoyl)-L-serine dimer + H2O → 2 N-(2,3-dihydroxybenzoyl)-L-serine + H+  (cytosol)
   Genes: SF0497

183. RXN-14501
   aldehydo-D-mannose → β-D-mannopyranose  (cytosol)

184. putative synthetase/amidase
   propionamide + H2O → propanoate + ammonium  (cytosol)
   Genes: (SF4339) or (SF0269) or (SF3078) or (SF2828) or (SF0655) or (SF3035) or (SF0922)

185. putative synthetase/amidase
   acetamide + H2O → acetate + ammonium  (cytosol)
   Genes: (SF4339) or (SF3078) or (SF0269) or (SF2828) or (SF0655) or (SF3035) or (SF0922)

186. RXN-14806
   D-Arabinose ⇌ aldehydo-D-arabinose  (cytosol)

187. RXN-14850
   D-altropyranose ⇌ aldehydo-D-altrose  (cytosol)

188. RXN-14904
   α-D-ribofuranose ⇌ β-D-ribofuranose  (cytosol)

189. ribose pyranase
   β-D-ribofuranose ⇌ aldehydo-D-ribose  (cytosol)

190. RXN-14882
   aldehydo-D-ribose ⇌ D-ribofuranose  (cytosol)

191. RXN-14883
   aldehydo-D-ribose ⇌ D-ribopyranose  (cytosol)

192. l-carnitine dehydratase
   crotonobetainyl-CoA + L-carnitine ⇌ crotono-betaine + (R)-carnitinyl-CoA  (cytosol)
   Genes: SF0035

193. L-fucose isomerase
   D-altropyranose ⇌ keto-D-psicose  (cytosol)
   Genes: SF2816

194. putative 1-aminocyclopropane-1-carboxylate deaminase
   1-aminocyclopropane-1-carboxylate ⇌ (2Z)-2-aminobut-2-enoate + H+  (cytosol)
   Genes: SF1962

195. phosphotransferase system enzyme IIA
   an [HPr protein]-Nπ-phospho-L-histidine [cytosol] + N-acetyl-α-D-glucosamine [extracellular] → N-acetyl-α-D-glucosamine 6-phosphate [cytosol] + an [HPr]-L-histidine [cytosol]
   Genes: SF3244

196. phosphotransferase system enzyme IIA
   an [HPr protein]-Nπ-phospho-L-histidine [cytosol] + N-acetyl-β-D-glucosamine [extracellular] → N-acetyl-β-D-glucosamine 6-phosphate [cytosol] + an [HPr]-L-histidine [cytosol]
   Genes: SF3244

197. N-acetylneuraminate lyase (aldolase)
   N-acetyl-β-neuraminate → N-acetyl-β-D-mannosamine + pyruvate  (cytosol)
   Genes: SF3261

198. putative nucleolar protein
   S-adenosyl-L-methionine + a cytosine2870 in 25S rRNA → S-adenosyl-L-homocysteine + a 5-methylcytosine2870 in 25S rRNA + H+  (cytosol)
   Genes: SF1390

199. CoA:apo-[acyl-carrier-protein] pantetheinephosphotransferase
   an apo-[LYS2 L-2-aminoadipyl-carrier-protein] + coenzyme A → adenosine 3',5'-bisphosphate + a holo-[LYS2 L-2-aminoadipyl-carrier-protein] + H+  (cytosol)
   Genes: SF2625

200. RXN-16765
   NADPH → 1,2-dihydro-β-NADP  (cytosol)

201. N-acetylmuramoyl-l-alanine amidase I
   a peptidoglycan dimer with pentapeptide stems (meso-diaminopimelate containing) + H2O → a peptidoglycan dimer with pentapeptide stem (meso-diaminopimelate containing) + L-alanyl-γ-D-glutamyl-meso-2,6-diaminopimeloyl-D-alanyl-D-alanine  (cytosol)
   Genes: (SF4324) or (SF2488)

202. transcriptional regulator for nitrite reductase (cytochrome c552)
   a mature peptidoglycan (meso-diaminopimelate containing) → a mature peptidoglycan strand (non-reducing terminus) + a mature peptidoglycan with (L-alanyl-γ-D-glutamyl-meso-2,6-diaminopimeloyl-D-alanine) tetrapeptide  (cytosol)
   Genes: (SF1186) or (SF1183) or (SF2724) or (SF2960) or (SF0197)

203. membrane-bound lytic murein transglycosylase C
   a nascent peptidoglycan (meso-DAP containing) → a nascent peptidoglycan (meso-DAP containing) with GlcNAc terminus + a mature peptidoglycan with (L-alanyl-γ-D-glutamyl-meso-2,6-diaminopimeloyl-D-alanine) tetrapeptide  (cytosol)
   Genes: (SF2960) or (SF2724)

204. phosphoanhydride phosphorylase; pH 2.5 acid phosphatase
   D-myo-inositol (1,2,3,4,5)-pentakisphosphate + H2O → D-myo-inositol (2,3,4,5) tetrakisphosphate + phosphate  (cytosol)
   Genes: SF0982

205. phosphoanhydride phosphorylase; pH 2.5 acid phosphatase
   D-myo-inositol (2,3,4,5) tetrakisphosphate + H2O → D-myo-inositol (2,4,5) trisphosphate + phosphate  (cytosol)
   Genes: SF0982

206. phosphoanhydride phosphorylase; pH 2.5 acid phosphatase
   D-myo-inositol (2,4,5) trisphosphate + H2O → D-myo-inositol (2,5) bisphosphate + phosphate  (cytosol)
   Genes: SF0982

207. phosphoanhydride phosphorylase; pH 2.5 acid phosphatase
   D-myo-inositol (2,5) bisphosphate + H2O → 1D-myo-inositol 2-monophosphate + phosphate  (cytosol)
   Genes: SF0982

208. putative enzyme in biotin precursor biosynthesis
   ethyl acetate + H2O → acetate + ethanol + H+  (cytosol)
   Genes: SF3435

209. putative synthetase/amidase
   2-hydroxyisobutyramide + H2O → 2-hydroxy-2-methylpropanoate + ammonium  (cytosol)
   Genes: (SF4339) or (SF0269) or (SF3078) or (SF2828) or (SF0655) or (SF3035) or (SF0922)

210. alpha-galactosidase
   melibionate + H2O → α-D-galactopyranose + D-gluconate  (cytosol)
   Genes: SF4104

211. leucyl, phenylalanyl-tRNA-protein transferase
   an L-phenylalanyl-[tRNAPhe] + an N-terminal arginyl-[protein] → L-phenylalanyl-L-arginyl-[protein] + a tRNAPhe + H+  (cytosol)
   Genes: SF0844

212. leucyl, phenylalanyl-tRNA-protein transferase
   an L-phenylalanyl-[tRNAPhe] + an N-terminal L-lysyl-[protein] → L-phenylalanyl-L-lysyl-[protein] + a tRNAPhe + H+  (cytosol)
   Genes: SF0844

213. imidazole glycerol phosphate synthase subunit in heterodimer with HisH, imidazole glycerol phsphate synthase holoenzyme
   phosphoribulosylformimino-AICAR-phosphate + ammonium → D-erythro-1-(imidazol-4-yl)-glycerol 3-phosphate + 5-amino-1-(5-phospho-D-ribosyl)imidazole-4-carboxamide + H2O + H+  (cytosol)
   Genes: SF2087

214. RXN-18031
   carbonic acid ⇌ hydrogencarbonate + H+  (cytosol)

215. putative carbamate kinase
   ammonium + ATP + hydrogencarbonate ⇌ carbamoyl phosphate + ADP + H2O + H+  (cytosol)
   Genes: SF0452

216. RXN-17753
   carbamoyl phosphate → cyanate + phosphate + H+  (cytosol)

217. RXN-18032
   hydrogencarbonate ⇌ carbonate + H+  (cytosol)

218. putative carbamate kinase
   carbamate + H2O + H+ ⇌ hydrogencarbonate + ammonium  (cytosol)
   Genes: SF0452

219. gamma-glutamyltranspeptidase
   γ-glutamyl-p-nitroanilide + glycyl-glycine → 4-nitroaniline + γ-L-glutamyl-glycylglycine  (cytosol)
   Genes: SF3464

220. 4-alpha-glucanotransferase (amylomaltase)
   a long-linear α-D-glucan + α-D-glucopyranose ⇌ 2 a short 1,4-α-D-glucan  (cytosol)
   Genes: SF3439

221. RXN-18392
   2-dehydro-3-deoxy-D-octonate ⇌ 3-deoxy-α-D-manno-2-octulosonate  (cytosol)

222. formamidopyrimidine DNA glycosylase
   a 7,8-dihydro-8-oxoguanine in DNA + H2O → 7,8-dihydro-8-oxoguanine + a 5'-phospho-[DNA] + a [DNA]-nucleotide-3'-phosphate + 4-oxo-2-pentenal + 2 H+  (cytosol)
   Genes: SF3674

223. putative glucosyl transferase II
   2-O-(α-D-glucopyranosyl)-D-glycerate + phosphate ⇌ α-D-glucopyranose 1-phosphate + D-glycerate  (cytosol)
   Genes: SF0307

224. putative enzyme in biotin precursor biosynthesis
   cis-vaccenyl acetate + H2O → cis-vaccenyl alcohol + acetate + H+  (cytosol)
   Genes: SF3435

225. CoA:apo-[acyl-carrier-protein] pantetheinephosphotransferase
   an apo [peptidyl-carrier protein] + coenzyme A → adenosine 3',5'-bisphosphate + a holo [peptidyl-carrier protein] + H+  (cytosol)
   Genes: SF2625

226. trimethylamine N-oxide reductase, cytochrome c-type subunit
   trimethylamine N-oxide + 2 a reduced TorC protein + 3 H+ → trimethylamine + 2 an oxidized TorC protein + H2O  (cytosol)
   Genes: SF0997

227. trimethylamine N-oxide reductase, cytochrome c-type subunit
   trimethylamine N-oxide + 2 a reduced TorY protein + 3 H+ → trimethylamine + 2 an oxidized TorY protein + H2O  (cytosol)
   Genes: SF0997

228. putative pectinesterase
   a pectin + H2O → H+ + a pectate + methanol  (cytosol)
   Genes: SF0893

229. RNase I
   an [RNA] containing cytidine + H2O → an [RNA]-3'-cytidine-3'-phosphate + a 5'-hydroxy-ribonucleotide-3'-[RNA] + H+  (cytosol)
   Genes: SF0529

230. RNase I
   an [RNA] containing uridine + H2O → an [RNA]-3'-uridine-3'-phosphate + a 5'-hydroxy-ribonucleotide-3'-[RNA] + H+  (cytosol)
   Genes: SF0529

231. RNase I
   an [RNA] containing cytidine → an [RNA]-3'-cytidine-2',3'-cyclophosphate + a 5'-hydroxy-ribonucleotide-3'-[RNA]  (cytosol)
   Genes: SF0529

232. RNase I
   an [RNA]-3'-cytidine-2',3'-cyclophosphate + H2O → an [RNA]-3'-cytidine-3'-phosphate + H+  (cytosol)
   Genes: SF0529

233. RNase I
   an [RNA] containing uridine → an [RNA]-3'-uridine-2',3'-cyclophosphate + a 5'-hydroxy-ribonucleotide-3'-[RNA]  (cytosol)
   Genes: SF0529

234. RNase I
   an [RNA]-3'-uridine-2',3'-cyclophosphate + H2O → an [RNA]-3'-uridine-3'-phosphate + H+  (cytosol)
   Genes: SF0529

235. RXN-20002
   enterobactin + Fe3+ → iron(III)-enterobactin complex + 6 H+  (cytosol)

236. putative sulfatase
   4-nitrocatecholsulfate + H2O → H+ + 4-nitrocatechol + sulfate  (cytosol)
   Genes: (SF1726) or (SF2275)

237. RXN-20459
   S-adenosyl-L-methionine ⇌ (R)-S-adenosyl-L-methionine  (cytosol)

238. glycerophosphodiester phosphodiesterase
   an sn-glycero-3-phospho-N-(acyl)ethanolamine + H2O → an N-acylethanolamine + sn-glycerol 3-phosphate + H+  (cytosol)
   Genes: (SF2321) or (SF3466)

239. 3-dehydroquinate synthase
   3-deoxy-D-arabino-heptulosonate 7-phosphate → 3-deoxy-D-arabino-heptulopyranuronate 7-phosphate  (cytosol)
   Genes: SF3407

240. 3-dehydroquinate synthase
   3-deoxy-D-arabino-heptulopyranuronate 7-phosphate → 3-dehydroquinate + phosphate  (cytosol)
   Genes: SF3407

241. alkyl hydroperoxide reductase
   a reduced + NAD+ → NADH + H+ + an oxidized  (cytosol)
   Genes: (SF0524) or (SF0525)

242. beta-lactamase
   ampicillin + H2O → (4S)-2-[(S)-[(2R)-2-amino-2-phenylacetamido](carboxylato)methyl]-5,5-dimethyl-1,3-thiazolidine-4-carboxylate + H+  (cytosol)
   Genes: SF4308

243. pyruvate dehydrogenase (d
   hydroxypyruvate + coenzyme A + NAD+ → glycolyl-CoA + CO2 + NADH  (cytosol)
   Genes: (SF0112) or (SF0111)

244. RXN-21230
   a 6,7-dihydropteridine → a 7,8-dihydropteridine  (cytosol)

245. DNA-(apurinic or apyrimidinic site) lyase (Fpg type)
   a pyrimidine base lesion in DNA + H2O → a 5'-phospho-[DNA] + a [DNA]-nucleotide-3'-phosphate + 4-oxo-2-pentenal + a modified nucleobase  (cytosol)
   Genes: SF0583

246. formamidopyrimidine DNA glycosylase
   a purine base lesion in DNA + H2O → a [DNA]-nucleotide-3'-phosphate + a 5'-phospho-[DNA] + 4-oxo-2-pentenal + a modified nucleobase  (cytosol)
   Genes: SF3674

247. RXN-22285
   hydrogen selenide ⇌ selenide + 2 H+  (cytosol)

248. RXN-22287
   hydrosulfide ⇌ S2- + H+  (cytosol)

249. RXN-22388
   dihydrogen phosphate ⇌ phosphate + H+  (cytosol)

250. D-amino acid dehydrogenase subunit
   D-arginine + H2O + an oxidized unknown electron carrier → 5-guanidino-2-oxopentanoate + ammonium + a reduced unknown two electron carrier  (cytosol)
   Genes: SF1178

251. probable hydroxyacylglutathione hydrolase
   S-(2-hydroxyacyl)glutathione + H2O → glutathione + a 2-hydroxy carboxylate + H+  (cytosol)
   Genes: SF0198

252. oxidoreductase for L-histidinal:NAD+ and L-histidinol:NAD+
   histidinol + 2 NAD+ + H2O → L-histidine + 2 NADH + 3 H+  (cytosol)
   Genes: SF2082

253. heme d biosynthesis
   heme b + hydrogen peroxide → heme d  (cytosol)
   Genes: SF1496

254. component C of the 4HPA-hydroxylase
   FAD + NADH + 2 H+ → FADH2 + NAD+  (cytosol)
   Genes: SF4373

255. peptide methionine sulfoxide reductase
   a protein-L-methionine-(S)-S-oxide + a reduced thioredoxin → a [protein]-L-methionine + an oxidized thioredoxin + H2O  (cytosol)
   Genes: SF4268

256. 4-alpha-glucanotransferase (amylomaltase)
   an α-limit dextrin ⇌ a α-limit dextrin with short branches  (cytosol)
   Genes: SF3439

257. putative chaperonin
   an unfolded protein + ATP + H2O → a protein + ADP + phosphate + H+  (cytosol)
   Genes: SF2135

258. ATP-binding component of serine protease
   a protein + ATP + 2 H2O → 2 a peptide + ADP + phosphate + 3 H+  (cytosol)
   Genes: SF0842

259. endopeptidase
   H2O + a protein → 2 a peptide + 2 H+  (cytosol)
   Genes: SF0692

260. putative membrane pump protein
   a protein + H2O → 2 a peptide + 2 H+  (cytosol)
   Genes: SF0891

261. protease III
   a protein + H2O → 2 a peptide + 2 H+  (cytosol)
   Genes: SF2832

262. heat shock protein HslVU, ATPase subunit
   H2O + a protein → 2 a peptide + 2 H+  (cytosol)
   Genes: SF4009

263. enterobactin hydrolase
   enterobactin + 3 H2O → 3 H+ + 3 N-(2,3-dihydroxybenzoyl)-L-serine  (cytosol)
   Genes: SF0497

264. uracil-DNA-glycosylase
   a uracil in DNA + H2O → an apyrimidinic site in DNA + uracil  (cytosol)
   Genes: SF2642

265. excision nuclease subunit B
   DNA with lesion + H2O → DNA without lesion  (cytosol)
   Genes: (SF4146) or (SF1485) or (SF0729) or (SF1956)

266. adenine glycosylase
   DNA with adenine:7,8-dihydro-8-oxoguanine mismatch + H2O → an apurinic site within DNA + adenine  (cytosol)
   Genes: SF2958

267. isoaspartyl dipeptidase
   β-aspartyl dipeptide + H2O → L-aspartate + a proteinogenic amino acid  (cytosol)
   Genes: SF4190

268. murein DD-endopeptidase
   peptidoglycan D-alanyl-DAP crosslink + H2O → peptidoglycan tetrapeptide, glycan chain 1 + peptidoglycan tetrapeptide, glycan chain 2  (cytosol)
   Genes: (SF2404) or (SF2219)

269. DNA-dependent ATPase I and helicase II
   ATP + H2O + a supercoiled duplex DNA → ADP + phosphate + 2 a single stranded DNA  (cytosol)
   Genes: (SF0748) or (SF0140) or (SF3891) or (SF1802) or (SF2271) or (SF0686)

270. heptosyl transferase I
   α-Kdo-(2->4)-α-Kdo-(2->6)-lipid IVA (E. coli) + ADP-L-glycero-β-D-manno-heptose → H+ + heptosyl-Kdo2-lipid IVA + ADP  (cytosol)
   Genes: SF3661

271. N-ethylmaleimide reductase
   N-ethylmaleimide + NADPH + H+ → N-ethylsuccinimide + NADP+  (cytosol)
   Genes: SF1677

272. 3-methyl-adenine DNA glycosylase I
   an N3-methyladenine in DNA + H2O → an apurinic site within DNA + 3-methyladenine  (cytosol)
   Genes: SF3582

273. membrane-bound lytic murein transglycosylase B
   a peptidoglycan dimer (generic) → a lipid II + GlcNAc-1,6-anhydro-MurNAc-pentapeptide  (cytosol)
   Genes: (SF2960) or (SF2724)

274. zinc-transporting ATPase
   Zn2+ [cytosol] + ATP [cytosol] + H2O [cytosol] → Zn2+ [extracellular] + ADP [cytosol] + phosphate [cytosol] + H+ [cytosol]
   Genes: SF3487

275. serine hydroxymethyltransferase
   DL-allothreonine → acetaldehyde + glycine  (cytosol)
   Genes: SF2598

276. glutathione synthetase
   glycine + γ-L-glutamyl-D-alanine + ATP → norophthalmate + ADP + phosphate + H+  (cytosol)
   Genes: SF2938

277. methylase for 50S ribosomal subunit protein L11
   S-adenosyl-L-methionine + a non-methylated ribosomal protein L11 → a methylated ribosomal protein L11 + S-adenosyl-L-homocysteine  (cytosol)
   Genes: SF3297

278. tubulin-like GTP-binding protein and GTPase
   GTP + H2O → H+ + GDP + phosphate  (cytosol)
   Genes: (SF0982) or (SF0092)

279. biotin sulfoxide reductase
   d-biotin d-sulfoxide + a reduced thioredoxin → biotin + an oxidized thioredoxin + H2O  (cytosol)
   Genes: (SF3585) or (SF1913)

280. biotin-[acetyl CoA carboxylase] holoenzyme synthetase and biotin operon repressor
   biotin + ATP + H+ → biotinyl-5'-adenylate + diphosphate  (cytosol)
   Genes: SF4051

281. biotin-[acetyl CoA carboxylase] holoenzyme synthetase and biotin operon repressor
   a [biotin carboxyl-carrier protein]-L-lysine + biotinyl-5'-adenylate → a [biotin carboxyl-carrier protein]-N6-biotinyl-L-lysine + AMP + 2 H+  (cytosol)
   Genes: SF4051

282. RNase E
   RNase E mRNA processing substrate + H2O → RNase E processing product mRNA + an mRNA fragment  (cytosol)
   Genes: SF1088

283. RNase E
   a 9S rRNA + 2 H2O → a 5S rRNA + 2 an rRNA fragment  (cytosol)
   Genes: SF1088

284. ribonuclease G
   RNase G degradation substrate mRNA + H2O → 2 an mRNA fragment  (cytosol)
   Genes: (SF3285) or (SF1088)

285. bifunctional pyrimidine deaminase/reductase
   5,6-dihydrothymine + NAD+ ⇌ thymine + NADH + H+  (cytosol)
   Genes: SF0351

286. ribosomal protein S6 modification protein
   a [protein] C-terminal L-glutamate + L-glutamate + ATP → a [protein] C-terminal α-L-glutamate-α-L-glutamate + ADP + phosphate + H+  (cytosol)
   Genes: SF0806

287. 6-phospho-beta-glucosidase A
   methyl β-D-glucoside 6-phosphate + H2O → β-D-glucose 6-phosphate + methanol  (cytosol)
   Genes: SF2887

288. acyltransferase for 30S ribosomal subunit protein S18
   a [protein]-L-lysine + acetyl-CoA → a [protein]-N6-acetyl-L-lysine + coenzyme A + H+  (cytosol)
   Genes: SF4404

289. sigma cross-reacting protein 27A (SCRP-27A)
   glyoxal + H2O → glycolate + H+  (cytosol)
   Genes: SF3249

290. PII-uridylyltransferase
   PIIPROTEIN-CPLX + UTP → CPLX0-8568 + diphosphate  (cytosol)
   Genes: SF0157

291. PII-uridylyltransferase
   PROTEIN-PII2 + UTP → diphosphate + URIDYLYL-PII2  (cytosol)
   Genes: SF0157

292. cyclopropane fatty acyl phospholipid synthase
   S-adenosyl-L-methionine + a [phospholipid]-palmitoleate → a [phospholipid]-8-(2-hexylcyclopropyl)octanoate + S-adenosyl-L-homocysteine + H+  (cytosol)
   Genes: SF1689

293. dethiobiotin synthetase
   (7R,8S)-diaminononanoate + CO2 → (7R,8S)-8-amino-7-(carboxyamino)nonanoate + 2 H+  (cytosol)
   Genes: SF0728

294. pyruvate formate lyase activating enzyme 1
   a [formate C acetyltransferase]-glycine + S-adenosyl-L-methionine + a reduced flavodoxin → a [formate C acetyltransferase]-glycin -2-yl radical + 5'-deoxyadenosine + L-methionine + a flavodoxin semiquinone + H+  (cytosol)
   Genes: (SF0897) or (SF4029)

295. transport of chitobiose
   an [HPr protein]-Nπ-phospho-L-histidine [cytosol] + N,N'-diacetylchitobiose [extracellular] → N,N'-diacetylchitobiose 6'-phosphate [cytosol] + an [HPr]-L-histidine [cytosol]
   Genes: SF1490

296. phosphotransferase system enzyme IIA
   an [HPr protein]-Nπ-phospho-L-histidine [cytosol] + N-Acetyl-D-glucosamine [extracellular] → an [HPr]-L-histidine [cytosol] + N-acetyl-D-glucosamine 6-phosphate [cytosol]
   Genes: SF3244

297. phosphotransferase system enzyme IIA
   an [HPr protein]-Nπ-phospho-L-histidine [cytosol] + D-glucosamine [extracellular] → D-glucosamine 6-phosphate [cytosol] + an [HPr]-L-histidine [cytosol]
   Genes: SF3244

298. ATPase of high-affinity potassium transport system, A chain
   ATP [cytosol] + H2O [cytosol] + K+ [extracellular] → ADP [cytosol] + phosphate [cytosol] + H+ [cytosol] + K+ [cytosol]
   Genes: SF0598

299. G protein coupled Fe2+ transport
   Fe2+ [extracellular] + GTP [cytosol] + H2O [cytosol] → Fe2+ [cytosol] + GDP [cytosol] + phosphate [cytosol] + H+ [cytosol]
   Genes: SF3428

300. zinc-transporting ATPase
   Pb2+ [cytosol] + ATP [cytosol] + H2O [cytosol] → Pb2+ [extracellular] + ADP [cytosol] + phosphate [cytosol] + H+ [cytosol]
   Genes: SF3487

301. muropeptide:proton symport
   H+ [extracellular] + GlcNAc-1,6-anhMurNAc-L-Ala-γ-D-Glu-DAP-D-Ala [extracellular] ⇌ H+ [cytosol] + GlcNAc-1,6-anhMurNAc-L-Ala-γ-D-Glu-DAP-D-Ala [cytosol]
   Genes: SF0377

302. muropeptide:proton symport
   H+ [extracellular] + N-acetyl-β-D-glucosamine-1,6-anhydro-N-acetyl-β-D-muramate [extracellular] ⇌ H+ [cytosol] + N-acetyl-β-D-glucosamine-1,6-anhydro-N-acetyl-β-D-muramate [cytosol]
   Genes: SF0377

303. phosphotransferase system enzyme II
   D-glucopyranose [extracellular] → D-glucopyranose [cytosol]
   Genes: SF1645

304. phosphotransferase system enzyme II
   maltose [extracellular] → maltose [cytosol]
   Genes: SF1645

305. pseudouridylate synthase I
   a uridine38-40 in tRNA → a pseudouridine38-40 in tRNA  (cytosol)
   Genes: SF2394

306. tRNA (uracil-5-)-methyltransferase
   S-adenosyl-L-methionine + a uracil54 in tRNA → a 5-methyluracil54 in tRNA + S-adenosyl-L-homocysteine + H+  (cytosol)
   Genes: SF4047

307. acyltransferase for 30S ribosomal subunit protein S18
   acetyl-CoA + an [α-tubuline]-L-lysine ⇌ an [α-tubulin]-N6-acetyl-L-lysine + coenzyme A + H+  (cytosol)
   Genes: SF4404

308. UDP-sugar hydrolase (5-nucleotidase)
   a UDP-sugar + H2O → UMP + an α-D-aldose 1-phosphate + 2 H+  (cytosol)
   Genes: SF0425

309. PII-uridylyltransferase
   a PII protein + UTP ⇌ a uridylylated PII protein + diphosphate  (cytosol)
   Genes: SF0157

310. GTP:uridine 5'-phosphotransferase
   uridine + GTP → H+ + UMP + GDP  (cytosol)
   Genes: SF2130

311. polynucleotide phosphorylase
   a single-stranded RNA + phosphate ⇌ a single-stranded RNA + a nucleoside diphosphate  (cytosol)
   Genes: SF3205

312. RNase PH
   a ribonucleic acid + phosphate ⇌ a ribonucleic acid + a nucleoside diphosphate  (cytosol)
   Genes: SF3682

313. RNA polymerase, alpha subunit
   a nucleoside triphosphate + a ribonucleic acid ⇌ diphosphate + a ribonucleic acid  (cytosol)
   Genes: (SF3327) or (SF3689) or (SF4060) or (SF4061)

314. poly(A) polymerase I
   ATP + a ribonucleic acid → diphosphate + a ribonucleic acid  (cytosol)
   Genes: SF0135

315. DNA polymerase I, 3 --> 5 polymerase, 5 --> 3 and 3 --> 5 exonuclease
   a [DNA]-3'-hydroxyl + H2O → a [DNA]-3'-hydroxyl + a 2'-deoxyribonucleoside 5'-monophosphate  (cytosol)
   Genes: SF3934

316. 2-acyl-glycerophospho-ethanolamine acyltransferase; acyl-acyl-carrier protein synthetase
   an acyl-[acyl-carrier protein] + a 2-acyl-1-lyso-phosphatidylethanolamine ⇌ a soluble [acyl-carrier protein] + an L-1-phosphatidylethanolamine  (cytosol)
   Genes: SF2846

317. 2-acyl-glycerophospho-ethanolamine acyltransferase; acyl-acyl-carrier protein synthetase
   laurate + a soluble [acyl-carrier protein] + ATP → a dodecanoyl-[acp] + AMP + diphosphate  (cytosol)
   Genes: SF2846

318. 2-acyl-glycerophospho-ethanolamine acyltransferase; acyl-acyl-carrier protein synthetase
   tetradecanoate + a soluble [acyl-carrier protein] + ATP → AMP + diphosphate + a myristoyl-[acp]  (cytosol)
   Genes: SF2846

319. 2-acyl-glycerophospho-ethanolamine acyltransferase; acyl-acyl-carrier protein synthetase
   palmitate + a soluble [acyl-carrier protein] + ATP → a palmitoyl-[acp] + AMP + diphosphate  (cytosol)
   Genes: SF2846

320. 2-acyl-glycerophospho-ethanolamine acyltransferase; acyl-acyl-carrier protein synthetase
   5-hexenoate + a soluble [acyl-carrier protein] + ATP → a 5-hexenoyl-[acp] + AMP + diphosphate  (cytosol)
   Genes: SF2846

321. 2-acyl-glycerophospho-ethanolamine acyltransferase; acyl-acyl-carrier protein synthetase
   octanoate + a soluble [acyl-carrier protein] + ATP → an octanoyl-[acp] + AMP + diphosphate  (cytosol)
   Genes: SF2846

322. Long-chain-fatty-acid--acyl-carrier protein ligase
   ATP + a soluble [acyl-carrier protein] + a 2,3,4-saturated fatty acid → a 2,3,4-saturated fatty acyl-[acp] + AMP + diphosphate  (cytosol)
   Genes: SF2846

323. apolipoprotein N-acyltransferase, copper homeostasis protein
   an (S-diacyl-sn-glyceryl)-L-cysteinyl-[apolipoprotein] + an L-1-phosphatidylethanolamine → an N-acyl-(S-diacyl-sn-glyceryl)-L-cysteinyl-[lipoprotein] + a 2-acyl-1-lyso-phosphatidylethanolamine + H+  (cytosol)
   Genes: SF0625

324. lysophospholipase L(2)
   a 2-acyl-1-lyso-phosphatidylethanolamine + H2O → a carboxylate + sn-glycero-3-phosphoethanolamine + H+  (cytosol)
   Genes: SF3903

325. putative aldose reductase
   a sugar alcohol + NAD(P)+ ⇌ an aldose + NAD(P)H + H+  (cytosol)
   Genes: SF0192

326. quinone oxidoreductase
   an electron-transfer quinone + NAD(P)H + H+ → an electron-transfer quinol + NAD(P)+  (cytosol)
   Genes: SF4153

327. dihydropteridine reductase
   (6R)-L-erythro-6,7-dihydrobiopterin + NAD(P)H + H+ → (6R)-L-erythro-5,6,7,8-tetrahydrobiopterin + NAD(P)+  (cytosol)
   Genes: SF2599

328. pyrroline-5-carboxylate reductase
   NAD(P)H + (3R,5S)-3-hydroxy-1-pyrroline-5-carboxylate + 2 H+ → trans-4-hydroxy-L-proline + NAD(P)+  (cytosol)
   Genes: SF0322

329. cytoplasmic alpha-amylase
   a (1→4)-α-D-glucan + H2O → a (1→4)-α-D-glucan  (cytosol)
   Genes: SF1970

330. maltodextrin glucosidase
   a (1→4)-α-D-glucan + H2O → a (1→4)-α-D-glucan + D-glucopyranose  (cytosol)
   Genes: SF0340

331. 1,4-alpha-glucan branching enzyme
   a (1→4)-α-D-glucan → starch  (cytosol)
   Genes: SF3455

332. alpha-amylase
   a (1→4)-α-D-glucan + H2O → a (1→4)-α-D-glucan + maltohexaose  (cytosol)
   Genes: SF3615

333. phosphoglyceromutase 1
   a [protein]-L-histidine + 2,3-diphospho-D-glycerate ⇌ a [protein]-Nπ-phospho-L-histidine + 2/3-phospho-D-glycerate  (cytosol)
   Genes: SF0549

334. phosphoglyceromutase 1
   a [protein]-Nπ-phospho-L-histidine + 2/3-phospho-D-glycerate ⇌ a [protein]-L-histidine + 2,3-diphospho-D-glycerate  (cytosol)
   Genes: SF0549

335. phosphoglyceromutase 1
   a [protein]-Nπ-phospho-L-histidine + 2-phospho-D-glycerate ⇌ a [protein]-L-histidine + 2,3-diphospho-D-glycerate  (cytosol)
   Genes: SF0549

336. membrane-bound lytic murein transglycosylase B
   a mature peptidoglycan(n) (meso-DAP containing) → a mature peptidoglycan(n) (meso-DAP containing) + GlcNAc-1,6-anhMurNAc-L-Ala-γ-D-Glu-DAP-D-Ala  (cytosol)
   Genes: (SF2960) or (SF2827) or (SF0197) or (SF2724)

337. alkyl hydroperoxide reductase
   a [2-Cys peroxiredoxin] with reduced L-cysteine residues + an organic hydroperoxide → a [2-Cys peroxiredoxin] with hydroxylated L-cysteine + an alcohol  (cytosol)
   Genes: (SF0524) or (SF0525) or (SF1330)

338. alkyl hydroperoxide reductase
   a [2-Cys peroxiredoxin] with hydroxylated L-cysteine → a [2-Cys peroxiredoxin] with a disulfide bond + H2O  (cytosol)
   Genes: (SF0524) or (SF0525) or (SF1330)

339. alkyl hydroperoxide reductase
   a [2-Cys peroxiredoxin] with a disulfide bond + a reduced → a [2-Cys peroxiredoxin] with reduced L-cysteine residues + an oxidized  (cytosol)
   Genes: (SF0524) or (SF0525)

340. thiol peroxidase
   a reduced thioredoxin + a [2-Cys peroxiredoxin] with a disulfide bond → an oxidized thioredoxin + a [2-Cys peroxiredoxin] with reduced L-cysteine residues  (cytosol)
   Genes: SF1330

341. cytochrome b(561)
   2 superoxide [extracellular] + a ubiquinone [cytosol] + 2 H+ [cytosol] → 2 dioxygen [extracellular] + an ubiquinol [cytosol]
   Genes: SF1794

342. cytochrome o ubiquinol oxidase
   2 an ubiquinol [cytosol] + dioxygen [cytosol] + 8 H+ [cytosol] → 2 a ubiquinone [cytosol] + 8 H+ [extracellular] + 2 H2O [cytosol]
   Genes: (SF0371) or (SF0370)